One subsystem of 2026097.4 (emmamglass/Gardnerella_Pangenome), a genome-scale metabolic model of Bifidobacteriaceae bacterium VN002: 66 reactions and 77 genes.
The model file names no subsystems; reactions are grouped by the subsystem or pathway that their identifiers have in BiGG, VMH, KEGG or MetaCyc, so a group may be only a fragment of its pathway.
Gene identifiers with a prefix, such as rpe:RPE_1761, appear to be sequence matches in KEGG and can belong to other species.

1. Sulfate Adenylyltransferase, EC 2.7.7.4
   APS + PPi → ATP + Sulfate  (cytosol)
   Genes: rpe:RPE_1761 or abq:ABAZ39_06030 or gak:X907_0578 or pmob:HG718_01310 or azt:TSH58p_03810

2. Adenylylsulfate Kinase, EC 2.7.1.25
   ATP + APS ⇌ 3-phosphoadenylylsulfate + ADP + H+  (cytosol)
   Genes: rpe:RPE_1761 or abq:ABAZ39_06030 or gak:X907_0578 or pmob:HG718_01310 or azt:TSH58p_03810

3. 2'-Deoxyinosine-5'-triphosphate pyrophosphohydrolase, EC 3.6.1.-, 3.6.1.19
   dITP + H2O → dIMP + PPi + 2 H+  (cytosol)
   Genes: cst:CLOST_0588 or gvh:HMPREF9231_1158

4. GTP diphosphohydrolase (diphosphate-forming), EC 3.6.1.19, 3.6.1.8
   GTP + H2O → GMP + PPi + 2 H+  (cytosol)
   Genes: cst:CLOST_0588 or gvh:HMPREF9231_1158

5. 5'-AMP nucleotidase, EC 3.1.3.5
   H2O + GMP ⇌ Phosphate + Guanosine  (cytosol)
   Genes: bih:BIP78_1623

6. Guanosine ribohydrolase, EC 3.2.2.1
   Guanosine + H2O ⇌ Guanine + beta-D-Ribofuranose  (cytosol)
   Genes: gva:HMPREF0424_0577 or gvg:HMPREF0421_21146 or gvh:HMPREF9231_1032 or bbv:HMPREF9228_1466 or gva:HMPREF0424_1044

7. Diphosphate 5-Phospho-Alpha-D-Ribosyltransferase, EC 2.4.2.22, 2.4.2.7, 2.4.2.8
   PRPP + Guanine → PPi + H+ + GMP  (cytosol)
   Genes: gvh:HMPREF9231_0433 or gvg:HMPREF0421_20441 or gvg:HMPREF0421_20854 or psl:Psta_3613 or syf:Synpcc7942_2454

8. Guanylate Kinase, EC 2.7.4.8
   ATP + H+ + GMP ⇌ GDP + ADP  (cytosol)
   Genes: gvg:HMPREF0421_20760

9. Inosinase, EC 3.2.2.1, 3.2.2.2
   Inosine + H2O ⇌ HYXN + beta-D-Ribofuranose  (cytosol)
   Genes: gva:HMPREF0424_0577 or gvg:HMPREF0421_21146 or gvh:HMPREF9231_1032 or bbv:HMPREF9228_1466 or gva:HMPREF0424_1044

10. Hypoxanthine Phosphoribosyltransferase, EC 2.4.2.8
   PRPP + HYXN → PPi + H+ + IMP  (cytosol)
   Genes: gvg:HMPREF0421_20441

11. 5'-AMP nucleotidase, EC 3.1.3.5, 3.1.3.99
   H2O + IMP ⇌ Phosphate + Inosine  (cytosol)
   Genes: bih:BIP78_1623

12. IMP dehydrogenase, EC 1.1.1.205
   H2O + NAD + IMP ⇌ NADH + H+ + XMP  (cytosol)
   Genes: gvg:HMPREF0421_20943 or gvg:HMPREF0421_20803

13. Xanthosine 5'-Phosphate Phosphohydrolase, EC 3.1.3.5
   H2O + XMP → Phosphate + Xanthosine  (cytosol)
   Genes: bih:BIP78_1623

14. RXN0-363, EC 3.2.2.1, 3.2.2.8
   Xanthosine + H2O ⇌ D-Ribose + XAN  (cytosol)
   Genes: gva:HMPREF0424_0577 or gvg:HMPREF0421_21146 or gvh:HMPREF9231_1032 or bbv:HMPREF9228_1466 or gva:HMPREF0424_1044

15. Xmp:Pyrophosphate Phosphoribosyltransferase, EC 2.4.2.22, 2.4.2.8
   PRPP + XAN → PPi + H+ + XMP  (cytosol)
   Genes: gvh:HMPREF9231_0433 or gvg:HMPREF0421_20441

16. Gmp Synthetase, EC 6.3.4.1, 6.3.5.2
   NH3 + ATP + XMP → PPi + AMP + 3 H+ + GMP  (cytosol)
   Genes: gvh:HMPREF9231_0973

17. GMP synthase, EC 6.3.5.2
   H2O + ATP + L-Glutamine + XMP → PPi + AMP + L-Glutamate + 3 H+ + GMP  (cytosol)
   Genes: gvh:HMPREF9231_0973

18. ADENYLOSUCCINATE-SYNTHASE-RXN, EC 6.3.4.4
   GTP + L-Aspartate + IMP → Adenylosuccinate + Phosphate + GDP + 2 H+  (cytosol)
   Genes: gvh:HMPREF9231_1337

19. 6-N-(1,2-dicarboxyethyl)AMP AMP-lyase, EC 4.3.2.2
   Adenylosuccinate ⇌ AMP + Fumarate  (cytosol)
   Genes: gvh:HMPREF9231_0908

20. 6-N-(1,2-Dicarboxyethyl)Amp Amp-Lyase, EC 4.3.2.2
   SAICAR ⇌ Fumarate + AICAR  (cytosol)
   Genes: gvh:HMPREF9231_0908

21. 10-Formyltetrahydrofolate:5'-phosphoribosyl-5-amino-4-, EC 2.1.2.3
   AICAR + 10-Formyltetrahydrofolate ⇌ FAICAR + Tetrahydrofolate  (cytosol)
   Genes: gvg:HMPREF0421_20852 or gvh:HMPREF9231_0718

22. Phosphoribosylglycinamide Formyltransferase, EC 2.1.2.2
   10-Formyltetrahydrofolate + GAR ⇌ H+ + Tetrahydrofolate + N-Formyl-GAR  (cytosol)
   Genes: gvg:HMPREF0421_20872

23. Phosphoribosylformylglycinamidine Synthase, EC 6.3.5.3
   N-Formyl-GAR + H2O + ATP + L-Glutamine → ADP + Phosphate + L-Glutamate + H+ + 5'-Phosphoribosylformylglycinamidine  (cytosol)
   Genes: gvh:HMPREF9231_0694

24. Phosphoribosylformylglycinamidine Cyclo-Ligase, EC 6.3.3.1
   5'-Phosphoribosylformylglycinamidine + ATP ⇌ AIR + ADP + Phosphate + H+  (cytosol)
   Genes: erm:EYR00_11420 or gva:HMPREF0424_1033 or clt:CM240_2724

25. 5-Amino-1-(5-Phospho-D-Ribosyl)Imidazole:Carbon-Dioxide Ligase (Adp-Forming), EC 6.3.4.18
   ATP + H2CO3 + AIR → 5-phosphoribosyl-5-carboxyaminoimidazole + ADP + Phosphate + 2 H+  (cytosol)
   Genes: gvg:HMPREF0421_20882

26. IMP 1,2-hydrolase (decyclizing), EC 2.1.2.3, 3.5.4.10
   FAICAR → H2O + IMP  (cytosol)
   Genes: gvg:HMPREF0421_20852 or gvh:HMPREF9231_0718

27. N-Ribosyladenine Ribohydrolase, EC 3.2.2.1, 3.2.2.7
   Adenosine + H2O ⇌ Adenine + beta-D-Ribofuranose  (cytosol)
   Genes: gva:HMPREF0424_0577 or gvg:HMPREF0421_21146 or gvh:HMPREF9231_1032 or bbv:HMPREF9228_1466 or gva:HMPREF0424_1044

28. ADENPRIBOSYLTRAN-RXN, EC 2.4.2.7, 2.4.2.8
   PRPP + Adenine → PPi + AMP + H+  (cytosol)
   Genes: gvg:HMPREF0421_20441 or gvg:HMPREF0421_20854 or psl:Psta_3613 or syf:Synpcc7942_2454

29. Amp Phosphoribohydrolase, EC 3.2.2.4
   H2O + AMP ⇌ alpha-D-Ribose 5-phosphate + Adenine  (cytosol)
   Genes: prag:EKN56_03970

30. Inosine 5'-triphosphate pyrophosphohydrolase, EC 3.6.1.-, 3.6.1.19, 3.6.1.8
   ITP + H2O → IMP + PPi + 2 H+  (cytosol)
   Genes: cst:CLOST_0588 or gvh:HMPREF9231_1158

31. 5'-Nucleotidase, EC 3.1.3.5
   H2O + AMP → Phosphate + Adenosine  (cytosol)
   Genes: bih:BIP78_1623

32. 2'-Deoxyadenosine 5'-monophosphate phosphohydrolase, EC 3.1.3.5
   dAMP + H2O → Deoxyadenosine + Phosphate  (cytosol)
   Genes: bih:BIP78_1623

33. AMP polynucleotidylexotransferase, EC 2.7.7.19, 2.7.7.48, 2.7.7.6
   PPi → ATP  (cytosol)
   Genes: gvh:HMPREF9231_0803 or gvg:HMPREF0421_21208 or gvg:HMPREF0421_21209 or gva:HMPREF0424_1168 or gvg:HMPREF0421_21258

34. Gtp:Rna Guanylyltransferase (Dna-Directed), EC 2.7.7.48, 2.7.7.6
   PPi → GTP  (cytosol)
   Genes: gvh:HMPREF9231_0803 or gvg:HMPREF0421_21208 or gvg:HMPREF0421_21209 or gva:HMPREF0424_1168 or gvg:HMPREF0421_21258

35. Phosphoribosylaminoimidazole-Succinocarboxamide Synthetase, EC 6.3.2.6
   5'-Phosphoribosyl-4-carboxy-5-aminoimidazole + ATP + L-Aspartate → SAICAR + ADP + Phosphate + 2 H+  (cytosol)
   Genes: gvh:HMPREF9231_0695

36. Deoxyadenosine 5'-Triphosphate:Dna Deoxynucleotidyltransferase (Dna-Directed), EC 2.7.7.7
   PPi → dATP  (cytosol)
   Genes: sphd:HY78_02190 or hho:HydHO_0530 or gvg:HMPREF0421_20270 or stek:AXG53_12625 or gvh:HMPREF9231_0991 or doe:DENOEST_3259 or lsj:LSJ_0813c or gvg:HMPREF0421_20562 or gvg:HMPREF0421_21184 or gvh:HMPREF9231_1326 or gvg:HMPREF0421_20519 or gvh:HMPREF9231_0002 or sti:Sthe_0940 or gvh:HMPREF9231_0826

37. dATP:pyruvate 2-O-phosphotransferase, EC 2.7.1.40
   Phosphoenolpyruvate + H+ + dADP ⇌ Pyruvate + dATP  (cytosol)
   Genes: gvg:HMPREF0421_20976

38. GTP:pyruvate 2-O-phosphotransferase, EC 2.7.1.40
   GDP + Phosphoenolpyruvate + H+ ⇌ Pyruvate + GTP  (cytosol)
   Genes: gvg:HMPREF0421_20976

39. dATP:pyruvate O2-phosphotransferase, EC 2.7.1.40
   Phosphoenolpyruvate + H+ + dGDP ⇌ Pyruvate + dGTP  (cytosol)
   Genes: gvg:HMPREF0421_20976

40. 2'-Deoxyguanosine 5'-triphosphate diphosphohydrolase, EC 3.6.1.-, 3.6.1.19
   dGTP + H2O → dGMP + PPi + 2 H+  (cytosol)
   Genes: cst:CLOST_0588 or gvh:HMPREF9231_1158

41. 2'-Deoxyguanosine 5'-monophosphate phosphohydrolase, EC 3.1.3.5
   H2O + dGMP → Deoxyguanosine + Phosphate  (cytosol)
   Genes: bih:BIP78_1623

42. dGTP triphosphohydrolase, EC 3.1.5.1
   H2O + dGTP ⇌ Triphosphate + Deoxyguanosine + H+  (cytosol)
   Genes: gvg:HMPREF0421_20910

43. Dgmp Phosphotransferase, EC 2.7.4.12, 2.7.4.8
   ATP + H+ + dGMP ⇌ dGDP + ADP  (cytosol)
   Genes: gvg:HMPREF0421_20760

44. 2'-Deoxyguanosine 5'-diphosphate:oxidized-thioredoxin, EC 1.17.4.1
   GDP + trdrd ⇌ H2O + dGDP + trdox  (cytosol)
   Genes: ppac:PAP_09525 or gvg:HMPREF0421_21333 or jpo:G7058_09485 or gvg:HMPREF0421_21332

45. 2'-Deoxyadenosine 5'-diphosphate:oxidized-thioredoxin, EC 1.17.4.1
   ADP + trdrd ⇌ H2O + dADP + trdox  (cytosol)
   Genes: ppac:PAP_09525 or gvg:HMPREF0421_21333 or jpo:G7058_09485 or gvg:HMPREF0421_21332

46. Atp:Damp Phosphotransferase, EC 2.7.4.11, 2.7.4.3
   ATP + H+ + dAMP ⇌ dADP + ADP  (cytosol)
   Genes: gvg:HMPREF0421_21262

47. Deoxyguanosine 5'-Triphosphate:Dna Deoxynucleotidyltransferase (Dna-Directed), EC 2.7.7.7
   PPi → dGTP  (cytosol)
   Genes: sphd:HY78_02190 or hho:HydHO_0530 or gvg:HMPREF0421_20270 or stek:AXG53_12625 or gvh:HMPREF9231_0991 or doe:DENOEST_3259 or lsj:LSJ_0813c or gvg:HMPREF0421_20562 or gvg:HMPREF0421_21184 or gvh:HMPREF9231_1326 or gvg:HMPREF0421_20519 or gvh:HMPREF9231_0002 or sti:Sthe_0940 or gvh:HMPREF9231_0826

48. Adenylate Cyclase, Nucleus, EC 4.6.1.1
   ATP → cAMP + PPi + H+  (cytosol)
   Genes: ter:Tery_3412 or lfs:HFV01_24045 or aba:Acid345_2395 or arp:NIES39_A07050

49. Guanylate Cyclase, Nucleus, EC 4.6.1.1, 4.6.1.2
   GTP → cGMP + PPi + H+  (cytosol)
   Genes: ter:Tery_3412 or lfs:HFV01_24045 or aba:Acid345_2395 or arp:NIES39_A07050

50. 3.6.4.9-RXN, EC 3.6.1.15, 3.6.1.3, 3.6.1.5
   H2O + ATP → ADP + Phosphate + H+  (cytosol)
   Genes: cmq:B840_02390 or sta:STHERM_c14920 or cthd:CDO33_13650 or nev:NTE_02207

51. Gtp Diphosphokinase, EC 2.7.6.5
   ATP + GTP ⇌ Guanosine 5'-triphosphate,3'-diphosphate + AMP + 2 H+  (cytosol)
   Genes: gvh:HMPREF9231_0928 or gvg:HMPREF0421_21112

52. Guanosine-5'-Triphosphate,3'-Diphosphate Pyrophosphatase, EC 3.6.1.11, 3.6.1.40
   H2O + Guanosine 5'-triphosphate,3'-diphosphate → Phosphate + H+ + Guanosine 3',5'-bis(diphosphate)  (cytosol)
   Genes: gvg:HMPREF0421_20721

53. Guanosine-3',5'-bis(diphosphate) 3'-pyrophosphohydrolase, EC 3.1.7.2
   Guanosine 3',5'-bis(diphosphate) + H2O → PPi + GDP  (cytosol)
   Genes: gvh:HMPREF9231_0928

54. APS:ATP adenylyltransferase, EC 2.7.7.53
   ATP + APS → AppppA + Sulfate + H+  (cytosol)
   Genes: satk:SA2016_0839

55. P1,P4-Bis(5'-Adenosyl)-Tetraphosphate Adenylohydrolase, EC 3.6.1.17, 3.6.1.61
   H2O + AppppA ⇌ ATP + AMP + H+  (cytosol)
   Genes: pas:Pars_2202

56. ADP:ATP adenylyltransferase, EC 2.7.7.53
   ATP + ADP → Phosphate + H+ + AppppA  (cytosol)
   Genes: satk:SA2016_0839

57. Adenylokinase, EC 2.7.4.3
   ATP + AMP + H+ ⇌ 2 ADP  (cytosol)
   Genes: gvg:HMPREF0421_21262

58. Glutamine Ribosylpyrophosphate 5-Phosphate Amidotransferase, EC 2.4.2.14
   H2O + L-Glutamine + PRPP → PPi + L-Glutamate + H+ + 5-Phosphoribosylamine  (cytosol)
   Genes: gvg:HMPREF0421_20875

59. Phosphoribosylglycinamide Synthetase, EC 6.3.4.13
   5-Phosphoribosylamine + ATP + Glycine → GAR + ADP + Phosphate + H+  (cytosol)
   Genes: gvg:HMPREF0421_20877

60. P1,P4-Bis(5'-nucleosyl)-tetraphosphate nucleotidohydrolase, EC 3.6.1.17
   XppppX + H2O → H+ + XMP + XTP  (cytosol)
   Genes: pas:Pars_2202

61. XTP pyrophosphohydrolase, EC 3.6.1.-, 3.6.1.19, 3.6.1.66
   XTP + H2O → XMP + PPi + 2 H+  (cytosol)
   Genes: cst:CLOST_0588 or gvh:HMPREF9231_1158

62. Bis(5'-Nucleosyl)-Tetraphosphatase (Asymmetrical), EC 3.6.1.17
   GppppG + H2O → GTP + H+ + GMP  (cytosol)
   Genes: pas:Pars_2202

63. 1-(5'-Phosphoribosyl)-5-Amino-4-Imidazolecarboxamide:Pyrophosphate Phosphoribosyltransferase, EC 2.4.2.7
   5-Amino-4-imidazolecarboxyamide + PRPP → AICAR + PPi + H+  (cytosol)
   Genes: gvg:HMPREF0421_20854 or psl:Psta_3613 or syf:Synpcc7942_2454

64. 5-carboxyamino-1-(5-phospho-D-ribosyl)imidazole carboxymutase, EC 5.4.99.18
   5'-Phosphoribosyl-4-carboxy-5-aminoimidazole → 5-phosphoribosyl-5-carboxyaminoimidazole + H+  (cytosol)
   Genes: gvg:HMPREF0421_20883

65. Polyribonucleotide:Phosphate Guanylyltransferase, EC 2.7.7.8
   Phosphate → GDP  (cytosol)
   Genes: gvg:HMPREF0421_20335

66. Polyribonucleotide:Phosphate Adenylyltransferase, EC 2.7.7.8
   Phosphate → ADP  (cytosol)
   Genes: gvg:HMPREF0421_20335

Genes: gva:HMPREF0424_0577, gvg:HMPREF0421_21146, gvh:HMPREF9231_1032, bbv:HMPREF9228_1466, gva:HMPREF0424_1044, rpe:RPE_1761, abq:ABAZ39_06030, gak:X907_0578, pmob:HG718_01310, azt:TSH58p_03810, cst:CLOST_0588, gvh:HMPREF9231_1158, bih:BIP78_1623, gvh:HMPREF9231_0803, gvg:HMPREF0421_21208, gvg:HMPREF0421_21209, gva:HMPREF0424_1168, gvg:HMPREF0421_21258, gvh:HMPREF9231_0695, sphd:HY78_02190, hho:HydHO_0530, gvg:HMPREF0421_20270, stek:AXG53_12625, gvh:HMPREF9231_0991, doe:DENOEST_3259, lsj:LSJ_0813c, gvg:HMPREF0421_20562, gvg:HMPREF0421_21184, gvh:HMPREF9231_1326, gvg:HMPREF0421_20519, gvh:HMPREF9231_0002, sti:Sthe_0940, gvh:HMPREF9231_0826, gvg:HMPREF0421_20943, gvg:HMPREF0421_20803, ter:Tery_3412, lfs:HFV01_24045, aba:Acid345_2395, arp:NIES39_A07050, gvg:HMPREF0421_20852, gvh:HMPREF9231_0718, gvg:HMPREF0421_20760, gvh:HMPREF9231_0973, erm:EYR00_11420, gva:HMPREF0424_1033, clt:CM240_2724, gvh:HMPREF9231_0433, gvg:HMPREF0421_20441, gvg:HMPREF0421_20854, psl:Psta_3613, syf:Synpcc7942_2454, cmq:B840_02390, sta:STHERM_c14920, cthd:CDO33_13650, nev:NTE_02207, gvh:HMPREF9231_0928, gvg:HMPREF0421_21112, satk:SA2016_0839, gvh:HMPREF9231_1337, prag:EKN56_03970, gvg:HMPREF0421_20877, gvg:HMPREF0421_21262, gvg:HMPREF0421_20910, gvg:HMPREF0421_20875, gvg:HMPREF0421_20976, ppac:PAP_09525, gvg:HMPREF0421_21333, jpo:G7058_09485, gvg:HMPREF0421_21332, gvg:HMPREF0421_20721, pas:Pars_2202, gvh:HMPREF9231_0908, gvh:HMPREF9231_0694, gvg:HMPREF0421_20883, gvg:HMPREF0421_20882, gvg:HMPREF0421_20335, gvg:HMPREF0421_20872

Subsystem: Purine metabolism